One subsystem of B_producta (DriesClose/Validation-PaRMMoSaHN), a genome-scale metabolic model of an organism or community that the file does not name: 19 reactions and 10 genes.

reaction | equation | compartment | EC | gene rule | PMID
Acetyl-CoA:formate C-acetyltransferase | Pyruvate + CoA -> Formate + Acetyl-CoA | cytosol | 2.3.1.54 | OCPOBL_10015 or OCPOBL_10050 | -
Ethanol:NAD+ oxidoreductase | NAD + Ethanol <-> H+ + NADH + Acetaldehyde | cytosol | 1.1.1.1 | OCPOBL_15640 | -
Glycerol:NAD+ oxidoreductase | NAD + Glycerol <-> H+ + NADH + D-Glyceraldehyde | cytosol | 1.1.1.1 | OCPOBL_05505 or OCPOBL_15640 or OCPOBL_23490 | -
Retinol:NAD+ oxidoreductase | NAD + Retinol <-> H+ + NADH + Retinal | cytosol | 1.1.1.1 | OCPOBL_15640 | -
Propane-1,3-diol:NAD+ 1-oxidoreductase | H+ + NADH + Propanal <-> NAD + Optal | cytosol | 1.1.1.1 | OCPOBL_06500 or OCPOBL_08295 or OCPOBL_14770 or OCPOBL_15640 or OCPOBL_18875 or OCPOBL_27465 | -
Phenylethylalcohol:NAD+ oxidoreductase | NAD + 2-phenylethanol <-> H+ + NADH + alpha-Tolualdehyde | cytosol | 1.1.1.1 | OCPOBL_15640 | -
4-Hydroxyphenylethanol:NAD+ oxidoreductase | NAD + Tyrosol <-> H+ + NADH + 4-Hydroxyphenylacetaldehyde | cytosol | 1.1.1.1 | OCPOBL_15640 | -
rxn03282 | NAD + 5beta-Cholestane-3alpha,7alpha,26-triol <-> H+ + NADH + 3alpha,7alpha-Dihydroxy-5beta-cholestan-26-al | cytosol | 1.1.1.1 | OCPOBL_15640 | -
3,4-Dihydroxyphenylethyleneglycol:NAD+ oxidoreductase | NAD + 3,4-Dihydroxyphenylethyleneglycol <-> H+ + NADH + 3,4-Dihydroxymandelaldehyde | cytosol | 1.1.1.1 | OCPOBL_15640 | -
3-Methylbutanol:NAD(P) oxidoreductase | NAD + Isoamyl alcohol <-> H+ + NADH + 3-Methylbutanal | cytosol | 1.1.1.1 | OCPOBL_15640 | -
1-hydroxymethylnaphthalene:NAD+ oxidoreductase | NAD + 1-Naphthalenemethanol <-> H+ + NADH + 1-Naphthaldehyde | cytosol | 1.1.1.1 | OCPOBL_15640 | -
(2-naphthyl)methanol:NAD+ oxidoreductase | NAD + (2-Naphthyl)methanol <-> H+ + NADH + 2-Naphthaldehyde | cytosol | 1.1.1.1 | OCPOBL_15640 | -
propanoyl-CoA:formate C-propanoyltransferase | CoA + 2-Oxobutyrate -> Formate + Propionyl-CoA | cytosol | 2.3.1.54 | OCPOBL_10015 or OCPOBL_10050 | -
Trichloroethanol:NAD+ oxidoreductase | H+ + NADH + Chloral hydrate -> H2O + NAD + Trichloroethanol | cytosol | 1.1.1.1 | OCPOBL_15640 | -
alcophosphamide:NAD+ oxidoreductase | H+ + NADH + Aldophosphamide <-> NAD + Alcophosphamide | cytosol | 1.1.1.1 | OCPOBL_15640 | -
2-phenyl-1,3-propanediol monocarbamate:NAD+ oxidoreductase | NAD + 2-Phenyl-1,3-propanediol monocarbamate <-> H+ + NADH + 3-Carbamoyl-2-phenylpropionaldehyde | cytosol | 1.1.1.1 | OCPOBL_15640 | -
4-hydroxy-5-phenyltetrahydro-1,3-oxazin-2-one:NAD+ oxidoreductase | NAD + 4-Hydroxy-5-phenyltetrahydro-1,3-oxazin-2-one <-> H+ + NADH + 5-Phenyl-1,3-oxazinane-2,4-dione | cytosol | 1.1.1.1 | OCPOBL_15640 | -
trans-3-Chloro-2-propene-1-ol:NAD+ oxidoreductase | NAD + trans-3-Chloro-2-propene-1-ol <-> H+ + NADH + 3-Chloroallyl aldehyde | cytosol | 1.1.1.1 | OCPOBL_15640 | -
cis-3-Chloro-2-propene-1-ol:NAD+ oxidoreductase | NAD + cis-3-Chloro-2-propene-1-ol <-> H+ + NADH + cis-3-Chloroallyl aldehyde | cytosol | 1.1.1.1 | OCPOBL_15640 | -

Genes: OCPOBL_10015, OCPOBL_10050, OCPOBL_15640, OCPOBL_05505, OCPOBL_23490, OCPOBL_06500, OCPOBL_08295, OCPOBL_14770, OCPOBL_18875, OCPOBL_27465

Subsystem: pyruvate fermentation to ethanol I